One subsystem of MegaModel for ASV00410;seqs=51580;samples=142 from 2 members (ModelSEED/MicrobiomeNotebooks), a genome-scale metabolic model of an organism or community that the file does not name: 9 reactions and 9 genes.
The model file names no subsystems; reactions are grouped by the subsystem or pathway that their identifiers have in BiGG, VMH, KEGG or MetaCyc, so a group may be only a fragment of its pathway.

1. cytochrome oxidase bd (ubiquinol-8: 2 protons), EC 1.10.3.14
   0.5 O2 [cytosol] + Ubiquinol-8 [cytosol] + 2 proton [cytosol] => Ubiquinone-8 [cytosol] + Water [cytosol] + 2 proton [extracellular space]
   Genes: 1127131.3.710_17.peg or 1127131.3.711_19.peg

2. fumarate reductase, EC 1.3.99.1
   Fumarate + Ubiquinol-8 => Ubiquinone-8 + Succinate  (cytosol)

3. hydrogenase (ubiquinone-8: 2 protons), EC 1.12.99.6
   Hydrogen [cytosol] + 2 proton [cytosol] + Ubiquinone-8 [cytosol] => 2 proton [extracellular space] + Ubiquinol-8 [cytosol]
   Genes: unknown gene and g.24438.CDS.629 and unknown genes

4. D-lactate dehydrogenase, EC 1.1.2.4
   D-lactate + Ubiquinone-8 => Pyruvate + Ubiquinol-8  (cytosol)
   Genes: g.24438.CDS.896 or g.24438.CDS.1326

5. L-Lactate dehydrogenase (ubiquinone), EC 1.1.2.3
   L-lactate + Ubiquinone-8 => Pyruvate + Ubiquinol-8  (cytosol)
   Genes: g.24438.CDS.346 or g.24438.CDS.1713

6. L-Lactate dehydrogenase (menaquinone), EC 1.1.2.3
   L-lactate + Menaquinone 8 => Menaquinol 8 + Pyruvate  (cytosol)
   Genes: g.24438.CDS.1713 or g.24438.CDS.346

7. NADH dehydrogenase (menaquinone-8 & 0 protons), EC 1.6.5.3
   proton + Menaquinone 8 + Nicotinamide adenine dinucleotide - reduced => Menaquinol 8 + Nicotinamide adenine dinucleotide  (cytosol)
   Genes: g.24438.CDS.489 or g.24438.CDS.999

8. NADH dehydrogenase (ubiquinone-8 ), EC 1.6.5.3
   proton + Nicotinamide adenine dinucleotide - reduced + Ubiquinone-8 => Nicotinamide adenine dinucleotide + Ubiquinol-8  (cytosol)
   Genes: g.24438.CDS.999 or g.24438.CDS.489

9. NADH dehydrogenase (demethylmenaquinone-8 & 0 protons), EC 1.6.5.3
   2-Demethylmenaquinone 8 + proton + Nicotinamide adenine dinucleotide - reduced => 2-Demethylmenaquinol 8 + Nicotinamide adenine dinucleotide  (cytosol)
   Genes: g.24438.CDS.489 or g.24438.CDS.999

Subsystem: Oxidative Phosphorylation